KBase model GCF_000195715.1: Thiamine metabolism
Organism: Bordetella pertussis Tohama I
6 reactions and 6 genes.
The model file names no subsystems; reactions are grouped by the subsystem or pathway that their identifiers have in BiGG, VMH, KEGG or MetaCyc, so a group may be only a fragment of its pathway.

1. ATP:4-amino-5-hydroxymethyl-2-methylpyrimidine 5-phosphotransferase, EC 2.7.1.49
   ATP + Toxopyrimidine ⇌ ADP + H+ + 4-Amino-5-phosphomethyl-2-methylpyrimidine  (cytosol)
   Genes: BP3598 and BP0317
   KEGG R03471

2. ATP:4-amino-2-methyl-5-phosphomethylpyrimidine phosphotransferase, EC 2.7.4.7
   ATP + H+ + 4-Amino-5-phosphomethyl-2-methylpyrimidine ⇌ ADP + 4-Amino-2-methyl-5-diphosphomethylpyrimidine  (cytosol)
   Genes: BP3598 and BP0317
   KEGG R04509

3. 2-methyl-4-amino-5-hydroxymethylpyrimidine-diphosphate:4-methyl-5-(2-phosphoethyl)-thiazole 2-methyl-4-aminopyridine-5-methenyltransferase, EC 2.5.1.3
   4-Methyl-5--2-phosphoethyl-thiazole + 4-Amino-2-methyl-5-diphosphomethylpyrimidine ⇌ PPi + Thiamine phosphate  (cytosol)
   Genes: BP0316
   KEGG R03223

4. ATP:thiamin-phosphate phosphotransferase, EC 2.7.4.16
   ATP + H+ + Thiamine phosphate ⇌ ADP + TPP  (cytosol)
   Genes: BP3487
   KEGG R00617

5. glycine oxidase, EC 1.4.3.19
   Glycine → 3 H+ + Iminoglycine  (cytosol)
   Genes: BP2210
   KEGG R07463

6. 1-Deoxy-D-xylulose-5-phosphate pyruvate-lyase (carboxylating), EC 2.2.1.7
   Pyruvate + H+ + Glyceraldehyde3-phosphate → CO2 + 1-deoxy-D-xylulose5-phosphate  (cytosol)
   Genes: BP2798
   KEGG R05636

Genes: BP0316, BP3598, BP0317, BP2210, BP2798, BP3487